Pathway: Selenocompound metabolism - Bifidobacterium adolescentis JCM 19861
KEGG pathway bfj00450
Organism: Bifidobacterium adolescentis JCM 19861 (Prokaryotes > Bacteria > Actinomycetota > Bifidobacterium)
Derived from the reference map by orthology, which does not show that the pathway is active here.
Class: Metabolism > Metabolism of other amino acids

Reactions:
* L-Selenocysteine => L-Alanine + Hydrogen selenide. L-Selenocysteine + Reduced acceptor <=> Hydrogen selenide + L-Alanine + Acceptor (R03599, EC 4.4.1.16). Catalysed by cysteine desulfurase / selenocysteine lyase: B19861_07910.
* L-Selenocysteine => L-Selenocystathionine. O-Phosphorylhomoserine + L-Selenocysteine <=> L-Selenocystathionine + Orthophosphate (R04944, EC 2.5.1.48). Catalysed by cystathionine gamma-synthase: B19861_04710.
* L-Selenocystathionine => Selenohomocysteine. L-Selenocystathionine + H2O <=> Selenohomocysteine + Ammonia + Pyruvate (R04941, EC 4.4.1.13). Catalysed by cysteine-S-conjugate beta-lyase: B19861_04870; cysteine-S-conjugate beta-lyase: B19861_06400, B19861_14770.
* Selenohomocysteine => L-Selenomethionine. Selenohomocysteine + 5-Methyltetrahydropteroyltri-L-glutamate <=> L-Selenomethionine + Tetrahydropteroyltri-L-glutamate (R09365, EC 2.1.1.14). Catalysed by 5-methyltetrahydropteroyltriglutamate--homocysteine methyltransferase: metE (B19861_08370).
* L-Selenomethionine => Selenomethionyl-tRNA(Met). ATP + L-Selenomethionine + tRNA(Met) <=> AMP + Diphosphate + Selenomethionyl-tRNA(Met) (R04773, EC 6.1.1.10). Catalysed by methionyl-tRNA synthetase: metG (B19861_17660).
* L-Selenocysteine => L-Selenocystathionine. O-Succinyl-L-homoserine + L-Selenocysteine <=> L-Selenocystathionine + Succinate (R04946, EC 2.5.1.48). Catalysed by cystathionine gamma-synthase: B19861_04710.
* Selenite => Hydrogen selenide. Hydrogen selenide + 3 NADP+ + 3 H2O <=> Selenite + 3 NADPH + 5 H+ (R03596, EC 1.8.1.9). Catalysed by thioredoxin reductase (NADPH): B19861_18610, trxB (B19861_18770).
* Methylselenic acid => Methaneselenol. 2 NADPH + 2 H+ + Methylselenic acid <=> 2 NADP+ + 2 H2O + Methaneselenol (R09372, EC 1.8.1.9). Catalysed by thioredoxin reductase (NADPH): B19861_18610, trxB.
